Biotin metabolism in Clostridium bolteae 90B7
Subsystem of AGORA2 Clostridium bolteae 90B7, a genome-scale metabolic model of Clostridium bolteae 90B7, version 2.01. It holds 3 reactions and 10 genes.

1. Biotin-amide amidohydrolase
   Biotin amide + H2O ⇌ Biotin + Ammonium  (cytosol)
   Genes: HMPREF1096_RS02960 or HMPREF1096_RS27015 or HMPREF1096_RS13200 or HMPREF1096_RS23705 or HMPREF1096_RS02980 or HMPREF1096_RS14060 or HMPREF1096_RS04065

2. biotin-carboxyl-carrier-protein:carbon-dioxide ligase (ADP-forming)
   Holocarboxylase (biotin covalent bound to Lys residue of apoC) + ATP + Bicarbonate → ADP + Carboxybiotin-carboxyl-carrier protein + H+ + phosphate  (cytosol)
   Genes: HMPREF1096_RS07665 and HMPREF1096_RS02580 and unknown gene and HMPREF1096_RS07675

3. Biotinidase (Biotin), EC 3.5.1.12
   Biocytin + H2O → Biotin + L-lysine  (cytosol)
   Genes: HMPREF1096_RS14060 or HMPREF1096_RS02980 or HMPREF1096_RS04065 or HMPREF1096_RS27015 or HMPREF1096_RS23705 or HMPREF1096_RS13200 or HMPREF1096_RS02960